Pyruvate metabolism in Lactiplantibacillus plantarum
Subsystem of Lactobacillus plantarum strain L31-1 (Tjmoutinho/Lactobacillus), a genome-scale metabolic model of Lactiplantibacillus plantarum. It holds 9 reactions and 19 genes.
The model file names no subsystems; reactions are grouped by the subsystem or pathway that their identifiers have in BiGG, VMH, KEGG or MetaCyc, so a group may be only a fragment of its pathway.

- 2 Cytochrome c3+ + D-Lactate <=> Pyruvate + 2 H+ + 2 Cytochrome c2+ in the cytosol. (R)-Lactate:ferricytochrome-c 2-oxidoreductase (EC 1.1.2.4), encoded by 1590_._150_._peg_._1366 or 1590_._150_._peg_._3009.
- O2 + Phosphate + Pyruvate + H+ => CO2 + H2O2 + Acetylphosphate in the cytosol. Pyruvate:oxygen 2-oxidoreductase (phosphorylating) (EC 1.2.3.3), encoded by 1590_._150_._peg_._1267 or 1590_._150_._peg_._1269 or 1590_._150_._peg_._1384 or 1590_._150_._peg_._1386 or 1590_._150_._peg_._1387 or 1590_._150_._peg_._2550.
- H2O + ATP + Pyruvate => Phosphate + AMP + Phosphoenolpyruvate + 3 H+ in the cytosol. ATP:pyruvate,water phosphotransferase (EC 2.7.9.2), encoded by 1590_._150_._peg_._3127.
- NAD + D-Lactate <=> NADH + Pyruvate + H+ in the cytosol. (R)-Lactate:NAD+ oxidoreductase (EC 1.1.1.28), encoded by (1590_._150_._peg_._1366 or 1590_._150_._peg_._3009) or (1590_._150_._peg_._1366 or 1590_._150_._peg_._3009).
- 2 Cytochrome c3+ + L-Lactate <=> Pyruvate + 2 H+ + 2 Cytochrome c2+ in the cytosol. (S)-Lactate:ferricytochrome-c 2-oxidoreductase (EC 1.1.2.3), encoded by 1590_._150_._peg_._1618 or 1590_._150_._peg_._2761 or 1590_._150_._peg_._371 or 1590_._150_._peg_._661 or 1590_._150_._peg_._958.
- Acetyl-CoA + Formate <=> CoA + Pyruvate in the cytosol. Acetyl-CoA:formate C-acetyltransferase (EC 2.3.1.54), encoded by 1590_._150_._peg_._541 or 1590_._150_._peg_._542.
- Oxaloacetate + H+ => CO2 + Pyruvate in the cytosol. oxaloacetate carboxy-lyase (pyruvate-forming) (EC 1.1.1.38, 1.1.1.40, 4.1.1.112), encoded by 1590_._150_._peg_._1084.
- NAD + L-Malate => NADH + CO2 + Pyruvate in the cytosol. (S)-malate:NAD+ oxidoreductase (decarboxylating) (EC 1.1.1.38, 1.1.1.39), encoded by 1590_._150_._peg_._972.
- NADP + L-Malate => NADPH + CO2 + Pyruvate in the cytosol. (S)-Malate:NADP+ oxidoreductase(oxaloacetate-decarboxylating) (EC 1.1.1.40), encoded by 1590_._150_._peg_._961.

Genes: 1590_._150_._peg_._1267, 1590_._150_._peg_._1269, 1590_._150_._peg_._1384, 1590_._150_._peg_._1386, 1590_._150_._peg_._1387, 1590_._150_._peg_._2550, 1590_._150_._peg_._1366, 1590_._150_._peg_._3009, 1590_._150_._peg_._3127, 1590_._150_._peg_._1084, 1590_._150_._peg_._1618, 1590_._150_._peg_._2761, 1590_._150_._peg_._371, 1590_._150_._peg_._661, 1590_._150_._peg_._958, 1590_._150_._peg_._972, 1590_._150_._peg_._961, 1590_._150_._peg_._541, 1590_._150_._peg_._542